L-ornithine biosynthesis I in an organism or community that the file does not name
Subsystem of output_orthofinder_from_IAI1 (PaulineGHG/aucomana), a genome-scale metabolic model of an organism or community that the file does not name. It holds 5 reactions and 6 genes.

- N-acetyl-L-ornithine + H2O → L-ornithine + acetate in the cytosol. acetylornithine deacetylase, encoded by EcHS_A4191.
- 2-oxoglutarate + N-acetyl-L-ornithine ⇌ N-acetyl-L-glutamate 5-semialdehyde + L-glutamate in the cytosol. bifunctional acetylornithine aminotransferase and succinyldiaminopimelate aminotransferase, encoded by (EcHS_A1831) or (EcHS_A3556).
- N-acetyl-L-glutamate 5-semialdehyde + NADP+ + phosphate ⇌ H+ + N-acetylglutamyl-phosphate + NADPH in the cytosol. N-acetyl-gamma-glutamylphosphate reductase, NAD(P)-binding, encoded by EcHS_A4192.
- N-acetyl-L-glutamate + ATP ⇌ N-acetylglutamyl-phosphate + ADP in the cytosol. acetylglutamate kinase, encoded by EcHS_A4193.
- L-glutamate + acetyl-CoA ⇌ H+ + N-acetyl-L-glutamate + CoA in the cytosol. fused acetylglutamate kinase homolog (inactive); amino acid N-acetyltransferase, encoded by EcHS_A2964.

Genes: EcHS_A4193, EcHS_A4191, EcHS_A1831, EcHS_A3556, EcHS_A4192, EcHS_A2964